EcscoGEM (Sco-GEM): Reactions with no subsystem (part 27 of 31)
Organism: Streptomyces coelicolor A3(2)
6938 reactions and 1437 genes.

5178. prot_O50533_exchange
   → prot_O50533  (cytoplasm)
   Genes: SCO5859

5179. prot_O51917_exchange
   → prot_O51917  (cytoplasm)
   Genes: SCO2633

5180. prot_O54119_exchange
   → prot_O54119  (cytoplasm)
   Genes: SCO5923

5181. iron (III) transport via ABC system (No1)
   ATP [cytoplasm] + Fe3+ [extracellular] + H2O [cytoplasm] + 7.1225e-07 prot_O54119 [cytoplasm] + 7.1225e-07 prot_O54120 [cytoplasm] + 7.1225e-07 prot_O54121 [cytoplasm] → ADP [cytoplasm] + Fe3+ [cytoplasm] + H+ [cytoplasm] + Phosphate [cytoplasm]
   Genes: SCO5923 and SCO5924 and SCO5925

5182. prot_O54120_exchange
   → prot_O54120  (cytoplasm)
   Genes: SCO5924

5183. prot_O54121_exchange
   → prot_O54121  (cytoplasm)
   Genes: SCO5925

5184. prot_O54134_exchange
   → prot_O54134  (cytoplasm)
   Genes: SCO5868

5185. prot_O54142_exchange
   → prot_O54142  (cytoplasm)
   Genes: SCO5878

5186. prot_O54143_exchange
   → prot_O54143  (cytoplasm)
   Genes: SCO5879

5187. prot_O54146_exchange
   → prot_O54146  (cytoplasm)
   Genes: SCO5883

5188. prot_O54149_exchange
   → prot_O54149  (cytoplasm)
   Genes: SCO5886

5189. prot_O54150_exchange
   → prot_O54150  (cytoplasm)
   Genes: SCO5887

5190. prot_O54151_exchange
   → prot_O54151  (cytoplasm)
   Genes: SCO5888

5191. prot_O54153_exchange
   → prot_O54153  (cytoplasm)
   Genes: SCO5890

5192. prot_O54154_exchange
   → prot_O54154  (cytoplasm)
   Genes: SCO5891

5193. prot_O54158_exchange
   → prot_O54158  (cytoplasm)
   Genes: SCO5895

5194. prot_O54169_exchange
   → prot_O54169  (cytoplasm)
   Genes: SCO5940

5195. prot_O54170_exchange
   → prot_O54170  (cytoplasm)
   Genes: SCO5941

5196. prot_O54174_exchange
   → prot_O54174  (cytoplasm)
   Genes: SCO5945

5197. glutathione hydralase (No1)
   pmet_GTHRDH + 2.5368e-06 prot_O54174 → Cys-Gly + L-Glutamate  (cytoplasm)
   Genes: SCO5945

5198. alanyl aminopeptidase (cys-gly) (arm)
   Cys-Gly + H2O → pmet_AMPTASECG  (cytoplasm)
   Genes: SCO2179 or SCO2018 or SCO2635 or SCO2643

5199. alanyl aminopeptidase (cys-gly) (No1)
   pmet_AMPTASECG + 2.3481e-06 prot_Q9S2Q7 → L-Cysteine + Glycine  (cytoplasm)
   Genes: SCO2179

5200. alanyl aminopeptidase (cys-gly) (No2)
   pmet_AMPTASECG + 2.3481e-06 prot_Q9S2I5 → L-Cysteine + Glycine  (cytoplasm)
   Genes: SCO2018

5201. alanyl aminopeptidase (cys-gly) (No3)
   pmet_AMPTASECG + 2.3481e-06 prot_Q9L200 → L-Cysteine + Glycine  (cytoplasm)
   Genes: SCO2635

5202. alanyl aminopeptidase (cys-gly) (No4)
   pmet_AMPTASECG + 2.3481e-06 prot_Q9L1Z2 → L-Cysteine + Glycine  (cytoplasm)
   Genes: SCO2643

5203. prot_O54183_exchange
   → prot_O54183  (cytoplasm)
   Genes: SCO5954

5204. prot_O54207_exchange
   → prot_O54207  (cytoplasm)
   Genes: - [unknown_1]

5205. prot_O68608_exchange
   → prot_O68608  (cytoplasm)
   Genes: SCO2147

5206. prot_O68814_exchange
   → prot_O68814  (cytoplasm)
   Genes: SCO2039

5207. prot_O68816_exchange
   → prot_O68816  (cytoplasm)
   Genes: SCO2036

5208. prot_O69198_exchange
   → prot_O69198  (cytoplasm)
   Genes: SCO3345

5209. prot_O69808_exchange
   → prot_O69808  (cytoplasm)
   Genes: SCO6414

5210. 3-amino-isobutyrate synthase;beta-ureidopropionase;3-ureido-isobutyrate amidohydrolase (No1)
   pmet_3AIBUTS + 1.0804e-05 prot_O69808 → (R)-3-amino-2-methylpropanoate + CO2 + Ammonium  (cytoplasm)
   Genes: SCO6414

5211. beta-ureidopropionase;beta-alanine synthase (No1)
   1.0804e-05 prot_O69808 + pmet_BUPN → beta-Alanine + CO2 + Ammonium  (cytoplasm)
   Genes: SCO6414

5212. N-carbamoylputrescine amidase (No1)
   N-Carbamoylputrescine + H2O + 2 H+ + 1.0804e-05 prot_O69808 → CO2 + Ammonium + Putrescine  (cytoplasm)
   Genes: SCO6414

5213. prot_O69809_exchange
   → prot_O69809  (cytoplasm)
   Genes: SCO6415

5214. dihydropyrimidase;5,6-dihydrouracil dihydropyrimidinase;dihydrouracil hydrolase;dihydrouracil amidohydrolase (No1)
   5,6-dihydrouracil + H2O + 5.8727e-07 prot_O69809 → 3-ureidopropanoate + H+  (cytoplasm)
   Genes: SCO6415

5215. beta-ureidopropionase;beta-alanine synthase (arm)
   3-ureidopropanoate + H2O + 2 H+ → pmet_BUPN  (cytoplasm)
   Genes: SCO6414 or SCO6411

5216. beta-ureidopropionase;beta-alanine synthase (No2)
   1.0804e-05 prot_O69939 + pmet_BUPN → beta-Alanine + CO2 + Ammonium  (cytoplasm)
   Genes: SCO6411

5217. dihydropyrimidase;5,6-dihydrouracil dihydropyrimidinase;dihydrouracil hydrolase;dihydrouracil amidohydrolase (reversible) (No1)
   3-ureidopropanoate + H+ + 5.8727e-07 prot_O69809 → 5,6-dihydrouracil + H2O  (cytoplasm)
   Genes: SCO6415

5218. dihydrothymine hydrolase;dihydrothymine amidohydrolase;dihydrothyminidase (No1)
   5,6-dihydrothymine + H2O + 5.8727e-07 prot_O69809 → (R)-3-ureido-isobutanoate + H+  (cytoplasm)
   Genes: SCO6415

5219. 3-amino-isobutyrate synthase;beta-ureidopropionase;3-ureido-isobutyrate amidohydrolase (arm)
   (R)-3-ureido-isobutanoate + H2O + 2 H+ → pmet_3AIBUTS  (cytoplasm)
   Genes: SCO6414 or SCO6411

5220. 3-amino-isobutyrate synthase;beta-ureidopropionase;3-ureido-isobutyrate amidohydrolase (No2)
   pmet_3AIBUTS + 1.0804e-05 prot_O69939 → (R)-3-amino-2-methylpropanoate + CO2 + Ammonium  (cytoplasm)
   Genes: SCO6411

5221. dihydrothymine hydrolase;dihydrothymine amidohydrolase;dihydrothyminidase (reversible) (No1)
   (R)-3-ureido-isobutanoate + H+ + 5.8727e-07 prot_O69809 → 5,6-dihydrothymine + H2O  (cytoplasm)
   Genes: SCO6415

5222. prot_O69817_exchange
   → prot_O69817  (cytoplasm)
   Genes: SCO6423

5223. Lipoyl-adenylate protein ligase (No1)
   lipoyl-AMP + 0.0010767 prot_O69817 → AMP + H+ + Protein N6-(lipoyl)lysine  (cytoplasm)
   Genes: SCO6423

5224. Lipoate-ATP adenylate transferase (No1)
   ATP + Lipoate + 0.0020886 prot_O69817 → lipoyl-AMP + Diphosphate  (cytoplasm)
   Genes: SCO6423

5225. prot_O69857_exchange
   → prot_O69857  (cytoplasm)
   Genes: SCO6027

5226. prot_O69861_exchange
   → prot_O69861  (cytoplasm)
   Genes: SCO6031

5227. prot_O69862_exchange
   → prot_O69862  (cytoplasm)
   Genes: SCO6032

5228. prot_O69865_exchange
   → prot_O69865  (cytoplasm)
   Genes: SCO6035

5229. prot_O69874_exchange
   → prot_O69874  (cytoplasm)
   Genes: SCO5586

5230. nucleoside-triphosphatase (GTP) (No1)
   GTP + H2O + 0.0012456 prot_O69874 → GDP + H+ + Phosphate  (cytoplasm)
   Genes: SCO5586

5231. prot_O69913_exchange
   → prot_O69913  (cytoplasm)
   Genes: SCO5626

5232. UMP kinase (reversible) (No1)
   ADP + UDP + 5.095e-07 prot_O69913 → ATP + UMP  (cytoplasm)
   Genes: SCO5626

5233. prot_O69916_exchange
   → prot_O69916  (cytoplasm)
   Genes: SCO6384

5234. prot_O69935_exchange
   → prot_O69935  (cytoplasm)
   Genes: SCO6407

5235. glutathione hydralase (No2)
   pmet_GTHRDH + 2.5368e-06 prot_O69935 → Cys-Gly + L-Glutamate  (cytoplasm)
   Genes: SCO6407

5236. prot_O69939_exchange
   → prot_O69939  (cytoplasm)
   Genes: SCO6411

5237. prot_O69942_exchange
   → prot_O69942  (cytoplasm)
   Genes: SCO6567

5238. L-arabinose transport via ABC system (No1)
   L-Arabinose [extracellular] + ATP [cytoplasm] + H2O [cytoplasm] + 7.1225e-07 prot_O69942 [cytoplasm] + 7.1225e-07 prot_O69943 [cytoplasm] + 7.1225e-07 prot_O69944 [cytoplasm] → ADP [cytoplasm] + L-Arabinose [cytoplasm] + H+ [cytoplasm] + Phosphate [cytoplasm]
   Genes: SCO6567 and SCO6568 and SCO6569

5239. aldehyde reductase, EC 1.1.1.21
   L-Arabinose + H+ + NADH → L-Arabitol + NAD+  (cytoplasm)

5240. L-arabinitol 2-dehydrogenase, EC 1.1.1.13
   L-Arabitol + NAD+ → H+ + NADH + L-Ribulose  (cytoplasm)

5241. L-arabinitol 2-dehydrogenase (reversible), EC 1.1.1.13
   H+ + NADH + L-Ribulose → L-Arabitol + NAD+  (cytoplasm)

5242. aldehyde reductase (reversible), EC 1.1.1.21
   L-Arabitol + NAD+ → L-Arabinose + H+ + NADH  (cytoplasm)

5243. arabinose isomerase (spontaneous) (reversible)
   L-Arabinose → L-arabinofuranose  (cytoplasm)

5244. arabinose isomerase (spontaneous)
   L-arabinofuranose → L-Arabinose  (cytoplasm)

5245. prot_O69943_exchange
   → prot_O69943  (cytoplasm)
   Genes: SCO6568

5246. prot_O69944_exchange
   → prot_O69944  (cytoplasm)
   Genes: SCO6569

5247. prot_O69948_exchange
   → prot_O69948  (cytoplasm)
   Genes: SCO6573

5248. prot_O69949_exchange
   → prot_O69949  (cytoplasm)
   Genes: SCO6574

5249. prot_O69969_exchange
   → prot_O69969  (cytoplasm)
   Genes: SCO5793

5250. prot_O69970_exchange
   → prot_O69970  (cytoplasm)
   Genes: SCO5794

5251. prot_O69975_exchange
   → prot_O69975  (cytoplasm)
   Genes: SCO5799

5252. prot_O69981_exchange
   → prot_O69981  (cytoplasm)
   Genes: SCO5805

5253. prot_O70007_exchange
   → prot_O70007  (cytoplasm)
   Genes: SCO5831

5254. prot_O70008_exchange
   → prot_O70008  (cytoplasm)
   Genes: SCO5832

5255. prot_O86504_exchange
   → prot_O86504  (cytoplasm)
   Genes: SCO5522

5256. prot_O86505_exchange
   → prot_O86505  (cytoplasm)
   Genes: SCO5523

5257. prot_O86507_exchange
   → prot_O86507  (cytoplasm)
   Genes: SCO5525

5258. prot_O86508_exchange
   → prot_O86508  (cytoplasm)
   Genes: SCO5526

5259. prot_O86509_exchange
   → prot_O86509  (cytoplasm)
   Genes: SCO5527

5260. agmatine deiminase (No1)
   Agmatine + H2O + 8.1032e-06 prot_O86509 → N-Carbamoylputrescine + Ammonium  (cytoplasm)
   Genes: SCO5527

5261. prot_O86511_exchange
   → prot_O86511  (cytoplasm)
   Genes: SCO5529

5262. prot_O86517_exchange
   → prot_O86517  (cytoplasm)
   Genes: SCO5535

5263. prot_O86518_exchange
   → prot_O86518  (cytoplasm)
   Genes: SCO5536

5264. prot_O86528_exchange
   → prot_O86528  (cytoplasm)
   Genes: SCO5547

5265. prot_O86534_exchange
   → prot_O86534  (cytoplasm)
   Genes: SCO5553

5266. prot_O86535_exchange
   → prot_O86535  (cytoplasm)
   Genes: SCO5554

5267. prot_O86564_exchange
   → prot_O86564  (cytoplasm)
   Genes: SCO5469

5268. prot_O86565_exchange
   → prot_O86565  (cytoplasm)
   Genes: SCO5470

5269. prot_O86566_exchange
   → prot_O86566  (cytoplasm)
   Genes: SCO5471

5270. prot_O86567_exchange
   → prot_O86567  (cytoplasm)
   Genes: SCO5472

5271. prot_O86581_exchange
   → prot_O86581  (cytoplasm)
   Genes: SCO5486

5272. prot_O86587_exchange
   → prot_O86587  (cytoplasm)
   Genes: SCO6222

5273. prot_O86608_exchange
   → prot_O86608  (cytoplasm)
   Genes: SCO6339

5274. prot_O86613_exchange
   → prot_O86613  (cytoplasm)
   Genes: SCO6344

5275. Acylamide aminohydrolase (No1)
   pmet_AAAHYD + 1.7614e-06 prot_O86613 → benzoate + Ammonium  (cytoplasm)
   Genes: SCO6344

5276. Acylamide aminohydrolase (reversible) (arm)
   benzoate + Ammonium → pmet_AAAHYD_REV  (cytoplasm)
   Genes: SCO6344 or SCO7601

5277. Acylamide aminohydrolase (reversible) (No1)
   4.996e-06 prot_O86613 + pmet_AAAHYD_REV → benzamide + H2O  (cytoplasm)
   Genes: SCO6344

5278. Acylamide aminohydrolase (arm)
   benzamide + H2O → pmet_AAAHYD  (cytoplasm)
   Genes: SCO6344 or SCO7601

5279. Acylamide aminohydrolase (No2)
   pmet_AAAHYD + 1.7614e-06 prot_Q9EWI3 → benzoate + Ammonium  (cytoplasm)
   Genes: SCO7601

5280. benzaldehyde dehydrogenase;4-hydroxybenzaldehyde dehydrogenase (reversible) (No1)
   benzoate + 2 H+ + NADH + 3.1387e-07 prot_Q9L124 → benzaldehyde + H2O + NAD+  (cytoplasm)
   Genes: SCO7436

5281. benzaldehyde dehydrogenase;4-hydroxybenzaldehyde dehydrogenase (No1)
   benzaldehyde + H2O + NAD+ + 3.858e-06 prot_Q9L124 → benzoate + 2 H+ + NADH  (cytoplasm)
   Genes: SCO7436

5282. benzyl alcohol dehydrogenase (reversible) (No1)
   benzaldehyde + H+ + NADH + 2.1467e-08 prot_Q9ZBH1 → benzylalcohol + NAD+  (cytoplasm)
   Genes: SCO6442

5283. benzyl alcohol dehydrogenase (No1)
   benzylalcohol + NAD+ + 7.8468e-07 prot_Q9ZBH1 → benzaldehyde + H+ + NADH  (cytoplasm)
   Genes: SCO6442

5284. Acylamide aminohydrolase (reversible) (No2)
   4.996e-06 prot_Q9EWI3 + pmet_AAAHYD_REV → benzamide + H2O  (cytoplasm)
   Genes: SCO7601

5285. prot_O86614_exchange
   → prot_O86614  (cytoplasm)
   Genes: SCO6345

5286. prot_O86616_exchange
   → prot_O86616  (cytoplasm)
   Genes: SCO6347

5287. prot_O86624_exchange
   → prot_O86624  (cytoplasm)
   Genes: SCO6355

5288. prot_O86625_exchange
   → prot_O86625  (cytoplasm)
   Genes: SCO6356

5289. prot_O86666_exchange
   → prot_O86666  (cytoplasm)
   Genes: SCO6374

5290. prot_O86714_exchange
   → prot_O86714  (cytoplasm)
   Genes: SCO6532

5291. prot_O86715_exchange
   → prot_O86715  (cytoplasm)
   Genes: SCO6533

5292. prot_O86716_exchange
   → prot_O86716  (cytoplasm)
   Genes: SCO6534

5293. prot_O86717_exchange
   → prot_O86717  (cytoplasm)
   Genes: SCO6535

5294. prot_O86722_exchange
   → prot_O86722  (cytoplasm)
   Genes: SCO6540

5295. pterin-4-alpha-carbinolamine dehydratase;pterin-4alpha-carbinolamine dehydratase (No1)
   4alpha-hydroxy-tetrahydrobiopterin + 1.1574e-05 prot_O86722 → BIOPTERIN + H2O  (cytoplasm)
   Genes: SCO6540

5296. prot_O86730_exchange
   → prot_O86730  (cytoplasm)
   Genes: SCO6548

5297. prot_O86737_exchange
   → prot_O86737  (cytoplasm)
   Genes: SCO5662

5298. prot_O86738_exchange
   → prot_O86738  (cytoplasm)
   Genes: SCO5661

5299. prot_O86741_exchange
   → prot_O86741  (cytoplasm)
   Genes: SCO5658

5300. putrescine transport via ABC system (No1)
   ATP [cytoplasm] + H2O [cytoplasm] + Putrescine [extracellular] + 0.00092593 prot_O86741 [cytoplasm] + 0.00092593 prot_O86829 [cytoplasm] + 0.00092593 prot_O86830 [cytoplasm] + 0.00092593 prot_O86831 [cytoplasm] + 0.00092593 prot_O86832 [cytoplasm] → ADP [cytoplasm] + H+ [cytoplasm] + Phosphate [cytoplasm] + Putrescine [cytoplasm]
   Genes: SCO5668 and SCO5669 and SCO5670 and SCO5658 and SCO5667

5301. spermidine transport via ABC system (No1)
   ATP [cytoplasm] + H2O [cytoplasm] + Spermidine [extracellular] + 0.00092593 prot_O86741 [cytoplasm] + 0.00092593 prot_O86829 [cytoplasm] + 0.00092593 prot_O86830 [cytoplasm] + 0.00092593 prot_O86831 [cytoplasm] + 0.00092593 prot_O86832 [cytoplasm] → ADP [cytoplasm] + H+ [cytoplasm] + Phosphate [cytoplasm] + Spermidine [cytoplasm]
   Genes: SCO5668 and SCO5669 and SCO5670 and SCO5658 and SCO5667

5302. prot_O86742_exchange
   → prot_O86742  (cytoplasm)
   Genes: SCO5657

5303. prot_O86751_exchange
   → prot_O86751  (cytoplasm)
   Genes: SCO5648

5304. thiamine transport via ABC system (No1)
   ATP [cytoplasm] + H2O [cytoplasm] + Thiamin [extracellular] + 7.1225e-07 prot_O86751 [cytoplasm] + 7.1225e-07 prot_O86752 [cytoplasm] + 7.1225e-07 prot_O86753 [cytoplasm] → ADP [cytoplasm] + H+ [cytoplasm] + Phosphate [cytoplasm] + Thiamin [cytoplasm]
   Genes: SCO5648 and SCO5647 and SCO5646

5305. prot_O86752_exchange
   → prot_O86752  (cytoplasm)
   Genes: SCO5647

5306. prot_O86753_exchange
   → prot_O86753  (cytoplasm)
   Genes: SCO5646

5307. prot_O86769_exchange
   → prot_O86769  (cytoplasm)
   Genes: SCO5628

5308. prot_O86779_exchange
   → prot_O86779  (cytoplasm)
   Genes: SCO4738

5309. prot_O86781_exchange
   → prot_O86781  (cytoplasm)
   Genes: SCO4740

5310. prot_O86783_exchange
   → prot_O86783  (cytoplasm)
   Genes: SCO4742

5311. (S)-NADPHX dehydratase (No1)
   ADP + (S)-NADPHX + 1.5204e-07 prot_O86783 → AMP + H+ + NADPH + Phosphate  (cytoplasm)
   Genes: SCO4742

5312. NADPHX epimerase (No1)
   (R)-NADPHX + 1.5204e-07 prot_O86783 → (S)-NADPHX  (cytoplasm)
   Genes: SCO4742

5313. prot_O86785_exchange
   → prot_O86785  (cytoplasm)
   Genes: SCO4744

5314. prot_O86786_exchange
   → prot_O86786  (cytoplasm)
   Genes: SCO4745

5315. prot_O86813_exchange
   → prot_O86813  (cytoplasm)
   Genes: SCO5753

5316. prot_O86814_exchange
   → prot_O86814  (cytoplasm)
   Genes: SCO5754

5317. prot_O86823_exchange
   → prot_O86823  (cytoplasm)
   Genes: SCO5676

5318. prot_O86826_exchange
   → prot_O86826  (cytoplasm)
   Genes: SCO5673

5319. prot_O86829_exchange
   → prot_O86829  (cytoplasm)
   Genes: SCO5670

5320. prot_O86830_exchange
   → prot_O86830  (cytoplasm)
   Genes: SCO5669

5321. prot_O86831_exchange
   → prot_O86831  (cytoplasm)
   Genes: SCO5668

5322. prot_O86832_exchange
   → prot_O86832  (cytoplasm)
   Genes: SCO5667

5323. prot_O86836_exchange
   → prot_O86836  (cytoplasm)
   Genes: SCO5739

5324. prot_O86840_exchange
   → prot_O86840  (cytoplasm)
   Genes: SCO5743

5325. prot_O86841_exchange
   → prot_O86841  (cytoplasm)
   Genes: SCO5744

5326. prot_O87838_exchange
   → prot_O87838  (cytoplasm)
   Genes: SCO6583

5327. prot_O87839_exchange
   → prot_O87839  (cytoplasm)
   Genes: SCO6584

5328. prot_O87840_exchange
   → prot_O87840  (cytoplasm)
   Genes: SCO6585

5329. prot_O87841_exchange
   → prot_O87841  (cytoplasm)
   Genes: SCO6586

5330. prot_O87852_exchange
   → prot_O87852  (cytoplasm)
   Genes: SCO6597

5331. prot_O88010_exchange
   → prot_O88010  (cytoplasm)
   Genes: SCO6654

5332. creatininase (No1)
   pmet_CREATA + 2.073e-07 prot_O88010 → creatine  (cytoplasm)
   Genes: SCO6654

5333. creatininase (reversible) (arm)
   creatine → pmet_CREATA_REV  (cytoplasm)
   Genes: SCO6654 or SCO7569

5334. creatininase (reversible) (No1)
   2.073e-07 prot_O88010 + pmet_CREATA_REV → creatinine + H2O  (cytoplasm)
   Genes: SCO6654

5335. creatininase (arm)
   creatinine + H2O → pmet_CREATA  (cytoplasm)
   Genes: SCO6654 or SCO7569

5336. creatininase (No2)
   pmet_CREATA + 2.073e-07 prot_Q9F3A6 → creatine  (cytoplasm)
   Genes: SCO7569

5337. creatinine deaminase (No1)
   creatinine + H2O + H+ + 4.9603e-05 prot_Q9L0M6 → N-methylhydantoin + Ammonium  (cytoplasm)
   Genes: SCO4634

5338. N-methylhydantoin amidohydrolase, EC 3.5.2.14
   ATP + 2 H2O + N-methylhydantoin → ADP + 2 H+ + N-carbamoylsarcosine + Phosphate  (cytoplasm)
   Genes: SCO0627

5339. creatininase (reversible) (No2)
   2.073e-07 prot_Q9F3A6 + pmet_CREATA_REV → creatinine + H2O  (cytoplasm)
   Genes: SCO7569

5340. prot_O88011_exchange
   → prot_O88011  (cytoplasm)
   Genes: SCO6655

5341. GTP cyclohydrolase III (2a5farapp) (No1)
   GTP + 2 H2O + 6.43e-07 prot_O88011 → 2-Amino-5-formylamino-6-(5-phospho-D-ribosylamino)pyrimidin-4(3H)-one + H+ + Diphosphate  (cytoplasm)
   Genes: SCO6655

5342. prot_O88014_exchange
   → prot_O88014  (cytoplasm)
   Genes: SCO6658

5343. prot_O88015_exchange
   → prot_O88015  (cytoplasm)
   Genes: SCO6659

5344. prot_O88017_exchange
   → prot_O88017  (cytoplasm)
   Genes: SCO6661

5345. prot_O88018_exchange
   → prot_O88018  (cytoplasm)
   Genes: SCO6662

5346. prot_O88019_exchange
   → prot_O88019  (cytoplasm)
   Genes: SCO6663

5347. prot_O88026_exchange
   → prot_O88026  (cytoplasm)
   Genes: SCO6670

5348. prot_O88051_exchange
   → prot_O88051  (cytoplasm)
   Genes: SCO1591

5349. prot_O88054_exchange
   → prot_O88054  (cytoplasm)
   Genes: SCO1594

5350. prot_O88055_exchange
   → prot_O88055  (cytoplasm)
   Genes: SCO1595

5351. prot_O88069_exchange
   → prot_O88069  (cytoplasm)
   Genes: SCO1612

5352. aldehyde dehydrogenase (phenylacetaldehyde, NAD) (No1)
   H2O + NAD+ + Phenylacetaldehyde + 2.8696e-06 prot_O88069 → 2 H+ + NADH + Phenylacetic acid  (cytoplasm)
   Genes: SCO1612

5353. phenylacetate-CoA ligase (No1)
   ATP + CoA + Phenylacetic acid + 6.9444e-06 prot_Q93JC7 → AMP + Phenylacetyl-CoA + Diphosphate  (cytoplasm)
   Genes: SCO7469

5354. ring 1,2-phenylacetyl-CoA epoxidase (NADPH) (No1)
   H+ + NADPH + O2 + Phenylacetyl-CoA + 3.9683e-05 prot_Q93JC1 + 3.9683e-05 prot_Q93JC2 + 3.9683e-05 prot_Q93JC3 + 3.9683e-05 prot_Q93JC4 + 3.9683e-05 prot_Q93JC5 → H2O + NADP+ + Ring 1,2-epoxyphenylacetyl-CoA  (cytoplasm)
   Genes: SCO7471 and SCO7472 and SCO7473 and SCO7474 and SCO7475

5355. ring 1,2-epoxyphenylacetyl-CoA isomerase (oxepin-CoA forming) (No1)
   Ring 1,2-epoxyphenylacetyl-CoA + 4.1665e-06 prot_Q9FBL4 → 2-oxepin-2(3H)-ylideneacetyl-CoA  (cytoplasm)
   Genes: SCO5144

5356. ring 1,2-epoxyphenylacetyl-CoA isomerase (oxepin-CoA forming) (reversible) (No1)
   2-oxepin-2(3H)-ylideneacetyl-CoA + 4.1665e-06 prot_Q9FBL4 → Ring 1,2-epoxyphenylacetyl-CoA  (cytoplasm)
   Genes: SCO5144

5357. phenylacetyl-CoA thioesterase (No1)
   H2O + Phenylacetyl-CoA + 2.1368e-06 prot_Q93JC6 → CoA + H+ + Phenylacetic acid  (cytoplasm)
   Genes: SCO7470

5358. Penicillin amidohydrolase (reversible) (arm)
   6-Aminopenicillanate + Phenylacetic acid → pmet_PENAM_REV  (cytoplasm)
   Genes: SCO3184 or SCO4049

5359. Penicillin amidohydrolase (reversible) (No1)
   1.0258e-06 prot_Q8CJX4 + pmet_PENAM_REV → H2O + Penicillin G  (cytoplasm)
   Genes: SCO3184

5360. Penicillin amidohydrolase (arm)
   H2O + Penicillin G → pmet_PENAM  (cytoplasm)
   Genes: SCO3184 or SCO4049

5361. Penicillin amidohydrolase (No1)
   pmet_PENAM + 2.3148e-05 prot_Q8CJX4 → 6-Aminopenicillanate + Phenylacetic acid  (cytoplasm)
   Genes: SCO3184

5362. Penicillin amidohydrolase (No2)
   pmet_PENAM + 2.3148e-05 prot_Q9AK68 → 6-Aminopenicillanate + Phenylacetic acid  (cytoplasm)
   Genes: SCO4049

5363. Penicillin amidohydrolase (reversible) (No2)
   1.0258e-06 prot_Q9AK68 + pmet_PENAM_REV → H2O + Penicillin G  (cytoplasm)
   Genes: SCO4049

5364. glutarate-semialdehyde:NAD+ oxidoreductase (No2)
   2.8696e-06 prot_O88069 + pmet_OXPTNDH → Glutarate + 2 H+ + NADH  (cytoplasm)
   Genes: SCO1612

5365. glutarate-semialdehyde:NAD+ oxidoreductase (reversible) (arm)
   Glutarate + 2 H+ + NADH → pmet_OXPTNDH_REV  (cytoplasm)
   Genes: SCO1204 or SCO1612 or SCO1706 or SCO3420 or SCO3486 or SCO4780 or SCO5666 or SCO5679 or SCO6441 or SCO6793 or SCO7035 or SCO7139

5366. glutarate-semialdehyde:NAD+ oxidoreductase (reversible) (No1)
   5.9102e-05 prot_Q9FCA9 + pmet_OXPTNDH_REV → H2O + NAD+ + 5-Oxopentanoate  (cytoplasm)
   Genes: SCO1204

5367. glutarate semialdehyde dehydrogenase (No1)
   H2O + NADP+ + 5-Oxopentanoate + 5.9102e-05 prot_Q8CJL1 → Glutarate + 2 H+ + NADPH  (cytoplasm)
   Genes: SCO7035

5368. glutarate-semialdehyde:NAD+ oxidoreductase (arm)
   H2O + NAD+ + 5-Oxopentanoate → pmet_OXPTNDH  (cytoplasm)
   Genes: SCO1204 or SCO1612 or SCO1706 or SCO3420 or SCO3486 or SCO4780 or SCO5666 or SCO5679 or SCO6441 or SCO6793 or SCO7035 or SCO7139

5369. glutarate-semialdehyde:NAD+ oxidoreductase (No1)
   pmet_OXPTNDH + 5.9102e-05 prot_Q9FCA9 → Glutarate + 2 H+ + NADH  (cytoplasm)
   Genes: SCO1204

5370. glutarate-semialdehyde:NAD+ oxidoreductase (No3)
   1.1574e-06 prot_Q9S246 + pmet_OXPTNDH → Glutarate + 2 H+ + NADH  (cytoplasm)
   Genes: SCO1706

5371. glutarate-semialdehyde:NAD+ oxidoreductase (No4)
   1.1574e-06 prot_Q9X8J9 + pmet_OXPTNDH → Glutarate + 2 H+ + NADH  (cytoplasm)
   Genes: SCO3420

5372. glutarate-semialdehyde:NAD+ oxidoreductase (No5)
   3.6478e-07 prot_Q9RKF1 + pmet_OXPTNDH → Glutarate + 2 H+ + NADH  (cytoplasm)
   Genes: SCO3486

5373. glutarate-semialdehyde:NAD+ oxidoreductase (No6)
   5.9102e-05 prot_Q9L0H7 + pmet_OXPTNDH → Glutarate + 2 H+ + NADH  (cytoplasm)
   Genes: SCO4780

5374. glutarate-semialdehyde:NAD+ oxidoreductase (No7)
   1.0064e-06 prot_Q8CJQ9 + pmet_OXPTNDH → Glutarate + 2 H+ + NADH  (cytoplasm)
   Genes: SCO5666

5375. glutarate-semialdehyde:NAD+ oxidoreductase (No8)
   1.1574e-06 prot_Q9KYT6 + pmet_OXPTNDH → Glutarate + 2 H+ + NADH  (cytoplasm)
   Genes: SCO5679

5376. glutarate-semialdehyde:NAD+ oxidoreductase (No9)
   3.6478e-07 prot_Q9ZBH2 + pmet_OXPTNDH → Glutarate + 2 H+ + NADH  (cytoplasm)
   Genes: SCO6441

5377. glutarate-semialdehyde:NAD+ oxidoreductase (No10)
   3.6478e-07 prot_Q9L239 + pmet_OXPTNDH → Glutarate + 2 H+ + NADH  (cytoplasm)
   Genes: SCO6793

5378. glutarate-semialdehyde:NAD+ oxidoreductase (No11)
   5.9102e-05 prot_Q8CJL1 + pmet_OXPTNDH → Glutarate + 2 H+ + NADH  (cytoplasm)
   Genes: SCO7035

5379. glutarate-semialdehyde:NAD+ oxidoreductase (No12)
   3.6478e-07 prot_Q8CJK9 + pmet_OXPTNDH → Glutarate + 2 H+ + NADH  (cytoplasm)
   Genes: SCO7139

5380. glutarate-semialdehyde:NAD+ oxidoreductase (reversible) (No2)
   2.8696e-06 prot_O88069 + pmet_OXPTNDH_REV → H2O + NAD+ + 5-Oxopentanoate  (cytoplasm)
   Genes: SCO1612

5381. glutarate-semialdehyde:NAD+ oxidoreductase (reversible) (No3)
   1.1574e-06 prot_Q9S246 + pmet_OXPTNDH_REV → H2O + NAD+ + 5-Oxopentanoate  (cytoplasm)
   Genes: SCO1706

5382. glutarate-semialdehyde:NAD+ oxidoreductase (reversible) (No4)
   1.1574e-06 prot_Q9X8J9 + pmet_OXPTNDH_REV → H2O + NAD+ + 5-Oxopentanoate  (cytoplasm)
   Genes: SCO3420

5383. glutarate-semialdehyde:NAD+ oxidoreductase (reversible) (No5)
   3.6478e-07 prot_Q9RKF1 + pmet_OXPTNDH_REV → H2O + NAD+ + 5-Oxopentanoate  (cytoplasm)
   Genes: SCO3486

5384. glutarate-semialdehyde:NAD+ oxidoreductase (reversible) (No6)
   5.9102e-05 prot_Q9L0H7 + pmet_OXPTNDH_REV → H2O + NAD+ + 5-Oxopentanoate  (cytoplasm)
   Genes: SCO4780

5385. glutarate-semialdehyde:NAD+ oxidoreductase (reversible) (No7)
   1.0064e-06 prot_Q8CJQ9 + pmet_OXPTNDH_REV → H2O + NAD+ + 5-Oxopentanoate  (cytoplasm)
   Genes: SCO5666

5386. glutarate-semialdehyde:NAD+ oxidoreductase (reversible) (No8)
   1.1574e-06 prot_Q9KYT6 + pmet_OXPTNDH_REV → H2O + NAD+ + 5-Oxopentanoate  (cytoplasm)
   Genes: SCO5679

5387. glutarate-semialdehyde:NAD+ oxidoreductase (reversible) (No9)
   3.6478e-07 prot_Q9ZBH2 + pmet_OXPTNDH_REV → H2O + NAD+ + 5-Oxopentanoate  (cytoplasm)
   Genes: SCO6441

5388. glutarate-semialdehyde:NAD+ oxidoreductase (reversible) (No10)
   3.6478e-07 prot_Q9L239 + pmet_OXPTNDH_REV → H2O + NAD+ + 5-Oxopentanoate  (cytoplasm)
   Genes: SCO6793

5389. glutarate-semialdehyde:NAD+ oxidoreductase (reversible) (No11)
   5.9102e-05 prot_Q8CJL1 + pmet_OXPTNDH_REV → H2O + NAD+ + 5-Oxopentanoate  (cytoplasm)
   Genes: SCO7035

5390. glutarate-semialdehyde:NAD+ oxidoreductase (reversible) (No12)
   3.6478e-07 prot_Q8CJK9 + pmet_OXPTNDH_REV → H2O + NAD+ + 5-Oxopentanoate  (cytoplasm)
   Genes: SCO7139

5391. prot_O88070_exchange
   → prot_O88070  (cytoplasm)
   Genes: SCO1613

5392. prot_P0A2Z6_exchange
   → prot_P0A2Z6  (cytoplasm)
   Genes: SCO5374

5393. ATP synthase (four protons for one ATP) (No1)
   ADP [cytoplasm] + 4 H+ [extracellular] + Phosphate [cytoplasm] + 1.3889e-05 prot_P0A2Z6 [cytoplasm] + 7.12251e-07 prot_P0A300 [cytoplasm] + 1.3889e-05 prot_P0A302 [cytoplasm] + 1.3889e-05 prot_P0A304 [cytoplasm] + 7.12251e-07 prot_Q9K4D4 [cytoplasm] + 7.12251e-07 prot_Q9K4D5 [cytoplasm] + 1.3889e-05 prot_Q9K4D6 [cytoplasm] + 1.3889e-05 prot_Q9K4D7 [cytoplasm] + 1.3889e-05 prot_Q9K4D8 [cytoplasm] → ATP [cytoplasm] + H2O [cytoplasm] + 3 H+ [cytoplasm]
   Genes: SCO5369 and SCO5368 and SCO5367 and SCO5374 and SCO5373 and SCO5372 and SCO5371 and SCO5370 and SCO5366

5394. ATP synthase (four protons for one ATP) (reversible) (No1)
   ATP [cytoplasm] + H2O [cytoplasm] + 3 H+ [cytoplasm] + 7.1225e-07 prot_P0A2Z6 [cytoplasm] + 7.12251e-07 prot_P0A300 [cytoplasm] + 7.1225e-07 prot_P0A302 [cytoplasm] + 7.1225e-07 prot_P0A304 [cytoplasm] + 7.12251e-07 prot_Q9K4D4 [cytoplasm] + 7.12251e-07 prot_Q9K4D5 [cytoplasm] + 7.1225e-07 prot_Q9K4D6 [cytoplasm] + 7.1225e-07 prot_Q9K4D7 [cytoplasm] + 7.1225e-07 prot_Q9K4D8 [cytoplasm] → ADP [cytoplasm] + 4 H+ [extracellular] + Phosphate [cytoplasm]
   Genes: SCO5369 and SCO5368 and SCO5367 and SCO5374 and SCO5373 and SCO5372 and SCO5371 and SCO5370 and SCO5366

5395. prot_P0A300_exchange
   → prot_P0A300  (cytoplasm)
   Genes: SCO5373

5396. prot_P0A302_exchange
   → prot_P0A302  (cytoplasm)
   Genes: SCO5366

5397. prot_P0A304_exchange
   → prot_P0A304  (cytoplasm)
   Genes: SCO5368

5398. prot_P0A4E1_exchange
   → prot_P0A4E1  (cytoplasm)
   Genes: SCO2126

5399. prot_P15106_exchange
   → prot_P15106  (cytoplasm)
   Genes: SCO2198

5400. prot_P15474_exchange
   → prot_P15474  (cytoplasm)
   Genes: SCO1961

5401. prot_P16245_exchange
   → prot_P16245  (cytoplasm)
   Genes: SCO2054

5402. prot_P16246_exchange
   → prot_P16246  (cytoplasm)
   Genes: SCO2053

5403. prot_P16247_exchange
   → prot_P16247  (cytoplasm)
   Genes: SCO2052

5404. prot_P16249_exchange
   → prot_P16249  (cytoplasm)
   Genes: SCO2051

5405. prot_P16250_exchange
   → prot_P16250  (cytoplasm)
   Genes: SCO2050

5406. prot_P16544_exchange
   → prot_P16544  (cytoplasm)
   Genes: SCO5086

5407. prot_P21861_exchange
   → prot_P21861  (cytoplasm)
   Genes: SCO3203

5408. prot_P24532_exchange
   → prot_P24532  (cytoplasm)
   Genes: SCO7036

5409. prot_P33158_exchange
   → prot_P33158  (cytoplasm)
   Genes: SCO4209

5410. prot_P40135_exchange
   → prot_P40135  (cytoplasm)
   Genes: SCO4928

5411. adenylate cyclase (No1)
   ATP + 0.00016633 prot_P40135 → cAMP + Diphosphate  (cytoplasm)
   Genes: SCO4928

5412. 3',5'-cyclic-nucleotide phosphodiesterase (No1)
   cAMP + H2O + 4.1459e-05 prot_Q9X841 → AMP + H+  (cytoplasm)
   Genes: SCO6075

5413. guanylate cyclase (No1)
   GTP + 0.00016633 prot_P40135 → 3',5'-Cyclic GMP + Diphosphate  (cytoplasm)
   Genes: SCO4928

5414. 3',5'-cyclic-nucleotide phosphodiesterase (No1)
   3',5'-Cyclic GMP + H2O + 0.28935 prot_Q9X841 → GMP + H+  (cytoplasm)
   Genes: SCO6075

5415. prot_P42534_exchange
   → prot_P42534  (cytoplasm)
   Genes: SCO5321

5416. 2,4-dichlorophenol 6-monooxygenase;2,4-dichlorophenol monooxygenase (No1)
   2,4-dichlorophenol + H+ + NADPH + O2 + 3.9683e-05 prot_P42534 → 3,5-dichlorocatechol + H2O + NADP+  (cytoplasm)
   Genes: SCO5321

5417. prot_P43414_exchange
   → prot_P43414  (cytoplasm)
   Genes: SCO4723

5418. adenylate kinase (No1)
   AMP + ATP + 8.547e-07 prot_P43414 → 2 ADP  (cytoplasm)
   Genes: SCO4723

5419. adentylate kinase (GTP, irreversible) (No1)
   AMP + GTP + 0.0020576 prot_P43414 → ADP + GDP  (cytoplasm)
   Genes: SCO4723

5420. adenylate kinase (reversible) (No1)
   2 ADP + 7.0952e-07 prot_P43414 → AMP + ATP  (cytoplasm)
   Genes: SCO4723

5421. prot_P50589_exchange
   → prot_P50589  (cytoplasm)
   Genes: SCO2612

5422. nucleoside-diphosphate kinase (ATP:GDP) (No1)
   ATP + GDP + 1.0522e-06 prot_P50589 → ADP + GTP  (cytoplasm)
   Genes: SCO2612

5423. nucleoside-diphosphate kinase (ATP:UDP) (No1)
   ATP + UDP + 1.0522e-06 prot_P50589 → ADP + UTP  (cytoplasm)
   Genes: SCO2612

5424. nucleoside-diphosphate kinase (ATP:GDP) (reversible) (No1)
   ADP + GTP + 5.623e-06 prot_P50589 → ATP + GDP  (cytoplasm)
   Genes: SCO2612

5425. prot_P52215_exchange
   → prot_P52215  (cytoplasm)
   Genes: SCO3890

5426. prot_P52230_exchange
   → prot_P52230  (cytoplasm)
   Genes: SCO3889

5427. prot_P52560_exchange
   → prot_P52560  (cytoplasm)
   Genes: SCO1513

5428. prot_P52561_exchange
   → prot_P52561  (cytoplasm)
   Genes: SCO1514

5429. prot_P54895_exchange
   → prot_P54895  (cytoplasm)
   Genes: SCO1580

5430. prot_P54919_exchange
   → prot_P54919  (cytoplasm)
   Genes: SCO3311

5431. prot_P56833_exchange
   → prot_P56833  (cytoplasm)
   Genes: SCO2087

5432. prot_P57755_exchange
   → prot_P57755  (cytoplasm)
   Genes: SCO7049

5433. prot_P58286_exchange
   → prot_P58286  (cytoplasm)
   Genes: SCO0978

5434. prot_P72391_exchange
   → prot_P72391  (cytoplasm)
   Genes: - [unknown_2]

5435. prot_P72392_exchange
   → prot_P72392  (cytoplasm)
   Genes: SCO2388

5436. prot_P72393_exchange
   → prot_P72393  (cytoplasm)
   Genes: - [unknown_3]

5437. prot_P72394_exchange
   → prot_P72394  (cytoplasm)
   Genes: SCO0961

5438. prot_P80574_exchange
   → prot_P80574  (cytoplasm)
   Genes: SCO2115

5439. prot_P80735_exchange
   → prot_P80735  (cytoplasm)
   Genes: SCO5254

5440. prot_P95726_exchange
   → prot_P95726  (cytoplasm)
   Genes: - [unknown_4]

5441. D-mannonate dehydratase (No1)
   D-mannonate + 4.7241e-05 prot_P95726 + 4.7241e-05 prot_Q7AKC7 → 2-Dehydro-3-deoxy-D-gluconate + H2O  (cytoplasm)
   Genes: SCO7629

5442. prot_Q02055_exchange
   → prot_Q02055  (cytoplasm)
   Genes: SCO5090

5443. prot_Q02058_exchange
   → prot_Q02058  (cytoplasm)
   Genes: SCO5092

5444. prot_Q02059_exchange
   → prot_Q02059  (cytoplasm)
   Genes: SCO5087

5445. prot_Q02062_exchange
   → prot_Q02062  (cytoplasm)
   Genes: SCO5088

5446. prot_Q06539_exchange
   → prot_Q06539  (cytoplasm)
   Genes: SCO4089

5447. prot_Q53876_exchange
   → prot_Q53876  (cytoplasm)
   Genes: SCO4736

5448. prot_Q53907_exchange
   → prot_Q53907  (cytoplasm)
   Genes: - [unknown_5]

5449. prot_Q53925_exchange
   → prot_Q53925  (cytoplasm)
   Genes: - [unknown_6]

5450. prot_Q53926_exchange
   → prot_Q53926  (cytoplasm)
   Genes: - [unknown_7]

5451. prot_Q53927_exchange
   → prot_Q53927  (cytoplasm)
   Genes: - [unknown_8]

5452. prot_Q59829_exchange
   → prot_Q59829  (cytoplasm)
   Genes: SCO3920

5453. prot_Q59832_exchange
   → prot_Q59832  (cytoplasm)
   Genes: SCO7332

5454. prot_Q59833_exchange
   → prot_Q59833  (cytoplasm)
   Genes: SCO5440

5455. prot_Q7AKC7_exchange
   → prot_Q7AKC7  (cytoplasm)
   Genes: SCO7629

5456. prot_Q7AKC8_exchange
   → prot_Q7AKC8  (cytoplasm)
   Genes: SCO7362

5457. prot_Q7AKD4_exchange
   → prot_Q7AKD4  (cytoplasm)
   Genes: SCO7334

5458. prot_Q7AKE2_exchange
   → prot_Q7AKE2  (cytoplasm)
   Genes: SCO6835

5459. prot_Q7AKE3_exchange
   → prot_Q7AKE3  (cytoplasm)
   Genes: SCO6834

5460. prot_Q7AKF3_exchange
   → prot_Q7AKF3  (cytoplasm)
   Genes: SCO5999

5461. prot_Q7AKG2_exchange
   → prot_Q7AKG2  (cytoplasm)
   Genes: SCO5376

5462. prot_Q7AKG5_exchange
   → prot_Q7AKG5  (cytoplasm)
   Genes: SCO5415

5463. prot_Q7AKH6_exchange
   → prot_Q7AKH6  (cytoplasm)
   Genes: SCO5081

5464. prot_Q7AKH7_exchange
   → prot_Q7AKH7  (cytoplasm)
   Genes: SCO5080

5465. prot_Q7AKI0_exchange
   → prot_Q7AKI0  (cytoplasm)
   Genes: SCO5073

5466. prot_Q7AKI1_exchange
   → prot_Q7AKI1  (cytoplasm)
   Genes: SCO5072

5467. prot_Q7AKI2_exchange
   → prot_Q7AKI2  (cytoplasm)
   Genes: SCO5071

5468. prot_Q7AKI7_exchange
   → prot_Q7AKI7  (cytoplasm)
   Genes: SCO4926

5469. prot_Q7AKK2_exchange
   → prot_Q7AKK2  (cytoplasm)
   Genes: SCO4087

5470. prot_Q7AKK3_exchange
   → prot_Q7AKK3  (cytoplasm)
   Genes: SCO4086

5471. prot_Q7AKL1_exchange
   → prot_Q7AKL1  (cytoplasm)
   Genes: SCO3877

5472. prot_Q7AKN2_exchange
   → prot_Q7AKN2  (cytoplasm)
   Genes: SCO2779

5473. prot_Q7AKN8_exchange
   → prot_Q7AKN8  (cytoplasm)
   Genes: SCO2389

5474. prot_Q7AKN9_exchange
   → prot_Q7AKN9  (cytoplasm)
   Genes: SCO2387

5475. prot_Q7AKP2_exchange
   → prot_Q7AKP2  (cytoplasm)
   Genes: SCO2210

5476. prot_Q7AKQ9_exchange
   → prot_Q7AKQ9  (cytoplasm)
   Genes: SCO1429

5477. prot_Q7AKR0_exchange
   → prot_Q7AKR0  (cytoplasm)
   Genes: SCO0999

5478. prot_Q7AKR1_exchange
   → prot_Q7AKR1  (cytoplasm)
   Genes: SCO0962

5479. prot_Q7AKR2_exchange
   → prot_Q7AKR2  (cytoplasm)
   Genes: SCO0780

5480. prot_Q7AKS0_exchange
   → prot_Q7AKS0  (cytoplasm)
   Genes: SCO0666

5481. prot_Q8CJI8_exchange
   → prot_Q8CJI8  (cytoplasm)
   Genes: SCO1565

5482. prot_Q8CJK9_exchange
   → prot_Q8CJK9  (cytoplasm)
   Genes: SCO7139

5483. 2-aminomucoate semialdehyde dehydrogenase;2-aminomuconate 6-semialdehyde dehydrogenase;2-aminomuconate semialdehyde dehydrogenase;2-aminomuconic 6-semialdehyde dehydrogenase;2-aminomuconate-semialdehyde dehydrogenase (No3)
   pmet_2AMUCSAD + 1.0064e-06 prot_Q8CJK9 → (2Z,4E)-2-aminomuconate + H+ + NADH  (cytoplasm)
   Genes: SCO7139

5484. prot_Q8CJL1_exchange
   → prot_Q8CJL1  (cytoplasm)
   Genes: SCO7035

5485. prot_Q8CJL2_exchange
   → prot_Q8CJL2  (cytoplasm)
   Genes: SCO7034

5486. prot_Q8CJL4_exchange
   → prot_Q8CJL4  (cytoplasm)
   Genes: SCO6975

5487. prot_Q8CJM3_exchange
   → prot_Q8CJM3  (cytoplasm)
   Genes: SCO6604

5488. prot_Q8CJN0_exchange
   → prot_Q8CJN0  (cytoplasm)
   Genes: SCO6434

5489. prot_Q8CJN1_exchange
   → prot_Q8CJN1  (cytoplasm)
   Genes: SCO6412

5490. prot_Q8CJN8_exchange
   → prot_Q8CJN8  (cytoplasm)
   Genes: SCO6211

5491. prot_Q8CJN9_exchange
   → prot_Q8CJN9  (cytoplasm)
   Genes: SCO6180

5492. prot_Q8CJP1_exchange
   → prot_Q8CJP1  (cytoplasm)
   Genes: SCO6137

5493. prot_Q8CJP6_exchange
   → prot_Q8CJP6  (cytoplasm)
   Genes: SCO6041

5494. prot_Q8CJP7_exchange
   → prot_Q8CJP7  (cytoplasm)
   Genes: SCO6013

5495. prot_Q8CJP9_exchange
   → prot_Q8CJP9  (cytoplasm)
   Genes: SCO5998

5496. prot_Q8CJQ1_exchange
   → prot_Q8CJQ1  (cytoplasm)
   Genes: SCO5931

5497. prot_Q8CJQ3_exchange
   → prot_Q8CJQ3  (cytoplasm)
   Genes: SCO5860

5498. prot_Q8CJQ9_exchange
   → prot_Q8CJQ9  (cytoplasm)
   Genes: SCO5666

5499. 2-aminomucoate semialdehyde dehydrogenase;2-aminomuconate 6-semialdehyde dehydrogenase;2-aminomuconate semialdehyde dehydrogenase;2-aminomuconic 6-semialdehyde dehydrogenase;2-aminomuconate-semialdehyde dehydrogenase (No2)
   pmet_2AMUCSAD + 1.0064e-06 prot_Q8CJQ9 → (2Z,4E)-2-aminomuconate + H+ + NADH  (cytoplasm)
   Genes: SCO5666

5500. prot_Q8CJR1_exchange
   → prot_Q8CJR1  (cytoplasm)
   Genes: SCO5520

5501. 1-pyrroline-5-carboxylate dehydrogenase (No1)
   L-1-Pyrroline-3-hydroxy-5-carboxylate + 2 H2O + NADP+ + 1.1111e-05 prot_Q8CJR1 → L-erythro-4-Hydroxyglutamate + H+ + NADPH  (cytoplasm)
   Genes: SCO5520

5502. prot_Q8CJR4_exchange
   → prot_Q8CJR4  (cytoplasm)
   Genes: SCO5444

5503. prot_Q8CJR5_exchange
   → prot_Q8CJR5  (cytoplasm)
   Genes: SCO5425

5504. prot_Q8CJR9_exchange
   → prot_Q8CJR9  (cytoplasm)
   Genes: SCO5277

5505. prot_Q8CJS5_exchange
   → prot_Q8CJS5  (cytoplasm)
   Genes: SCO4875

5506. prot_Q8CJS6_exchange
   → prot_Q8CJS6  (cytoplasm)
   Genes: SCO4860

5507. prot_Q8CJT1_exchange
   → prot_Q8CJT1  (cytoplasm)
   Genes: SCO4655

5508. prot_Q8CJT5_exchange
   → prot_Q8CJT5  (cytoplasm)
   Genes: SCO4494

5509. prot_Q8CJT8_exchange
   → prot_Q8CJT8  (cytoplasm)
   Genes: SCO4403

5510. prot_Q8CJU1_exchange
   → prot_Q8CJU1  (cytoplasm)
   Genes: SCO4264

5511. prot_Q8CJU5_exchange
   → prot_Q8CJU5  (cytoplasm)
   Genes: SCO4164

5512. prot_Q8CJV5_exchange
   → prot_Q8CJV5  (cytoplasm)
   Genes: SCO3831

5513. prot_Q8CJX0_exchange
   → prot_Q8CJX0  (cytoplasm)
   Genes: SCO3334

5514. prot_Q8CJX3_exchange
   → prot_Q8CJX3  (cytoplasm)
   Genes: SCO3227

5515. prot_Q8CJX4_exchange
   → prot_Q8CJX4  (cytoplasm)
   Genes: SCO3184

5516. prot_Q8CJX6_exchange
   → prot_Q8CJX6  (cytoplasm)
   Genes: SCO3122

5517. prot_Q8CJX7_exchange
   → prot_Q8CJX7  (cytoplasm)
   Genes: SCO3092

5518. prot_Q8CJX8_exchange
   → prot_Q8CJX8  (cytoplasm)
   Genes: SCO3060

5519. prot_Q8CJY0_exchange
   → prot_Q8CJY0  (cytoplasm)
   Genes: SCO2999

5520. prot_Q8CJY5_exchange
   → prot_Q8CJY5  (cytoplasm)
   Genes: SCO2770

5521. agmatinase (No1)
   Agmatine + H2O + 0.0086806 prot_Q8CJY5 → Putrescine + Urea  (cytoplasm)
   Genes: SCO2770

5522. prot_Q8CJZ5_exchange
   → prot_Q8CJZ5  (cytoplasm)
   Genes: SCO2462

5523. prot_Q8CK02_exchange
   → prot_Q8CK02  (cytoplasm)
   Genes: SCO2234